One subsystem of modelFixedFinal (cristalzucsd/RhodopseudomonasPalustris), a genome-scale metabolic model of an organism or community that the file does not name: 5 reactions and 11 genes.
The model file names no subsystems; reactions are grouped by the subsystem or pathway that their identifiers have in BiGG, VMH, KEGG or MetaCyc, so a group may be only a fragment of its pathway.

- H+ + Flavin adenine dinucleotide oxidized + Glutaryl-CoA -> CO2 + Flavin adenine dinucleotide reduced + Crotonoyl-CoA in the unknownCompartment4. Glutaryl-CoA dehydrogenase (citosol) (EC 1.3.8.6, 1.3.99.7), encoded by RPE_RS21780.
- O2 + L-Lysine -> CO2 + H2O + H+ + 5-Aminopentanamide in the unknownCompartment4. Lysine oxygenase (EC 1.13.12.2), encoded by RPE_RS07540 or RPE_RS04580.
- H2O + 5-Aminopentanamide -> 5-Aminopentanoate + Ammonia in the unknownCompartment4. APENTAMAH (EC 3.5.1.30), encoded by RPE_RS00775 or RPE_RS10005.
- 2-Oxoglutarate + 5-Aminopentanoate <-> L-Glutamate + 5-Oxopentanoate in the unknownCompartment4. 5-aminopentanoate:2-oxoglutarate aminotransferase (EC 2.6.1.48), encoded by RPE_RS04610 or RPE_RS09160 or RPE_RS17050 or RPE_RS24410.
- H2O + Nicotinamide adenine dinucleotide + 5-Oxopentanoate -> Nicotinamide adenine dinucleotide - reduced + 2 H+ + Glutarate in the unknownCompartment4. Glutarate-semialdehyde:NAD+ oxidoreductase (EC 1.2.1.20), encoded by RPE_RS01120 or RPE_RS04645.

Subsystem: Lysine metabolism